Starch and sucrose metabolism in Clostridioides difficile
Subsystem of 1496.897 (emmamglass/PATHGENN), a genome-scale metabolic model of Clostridioides difficile. It holds 16 reactions and 37 genes.
The model file names no subsystems; reactions are grouped by the subsystem or pathway that their identifiers have in BiGG, VMH, KEGG or MetaCyc, so a group may be only a fragment of its pathway.
Gene identifiers with a prefix, such as cdf:CD630_04690, appear to be sequence matches in KEGG and can belong to other species.

reaction | equation | compartment | EC | gene rule | PMID
R06212 | Sucrose + Protein N-pros-phosphohistidine <-> 6-Phosphosucrose + Protein histidine | cytosol | 2.7.1.69 | cdf:CD630_04690 or arf:AR1Y2_1023 or lack:FLP15_11705 or rum:CK1_30570 or cac:CA_C0423 or ljh:LJP_1694c | -
Beta-Fructofuranosidase | H2O + 6-Phosphosucrose <-> D-glucose-6-phosphate + D-Fructose | cytosol | 3.2.1.26 | cdc:CD196_1725 | -
rxn11965 | TRHL + Protein N-pros-phosphohistidine <-> Trehalose 6-phosphate + Protein histidine | cytosol | 2.7.1.69 | cdf:CD630_31030 or cpas:Clopa_0496 or cdf:CD630_30270 or pdc:CDIF630_03341 or cdc:CD196_2357 or rto:RTO_30100 | -
Alpha,Alpha-Trehalose-6-Phosphate Phosphoglucohydrolase | H2O + Trehalose 6-phosphate <-> ALPHA-D-GLUCOSE + 6-O-phosphonato-alpha-D-glucopyranose | cytosol | 3.2.1.122 | cdf:CD630_25090 or pdc:CDIF630_01494 or elp:P12B_c3817 or cdf:CD630_30600 or cdf:CD630_30910 or cdf:CD630_08640 | -
Maltose-6'-phosphate 6-phosphoglucohydrolase | H2O + maltose-6-phosphate <-> ALPHA-D-GLUCOSE + 6-O-phosphonato-alpha-D-glucopyranose | cytosol | 3.2.1.122 | cdf:CD630_25090 or pdc:CDIF630_01494 or elp:P12B_c3817 or cdf:CD630_30600 or cdf:CD630_08640 | -
maltose glucohydrolase | H2O + Maltose <-> 2 ALPHA-D-GLUCOSE | cytosol | 3.2.1.20 | cdf:CD630_04680 or bif:N288_07385 | -
R06088 | H2O + Sucrose <-> ALPHA-D-GLUCOSE + FRUCTOSE | cytosol | 3.2.1.20, 3.2.1.26, 3.2.1.48 | cdf:CD630_04680 or cdc:CD196_1725 or bif:N288_07385 | -
Alpha,Alpha-Trehalose:Orthophosphate Beta-D-Glucosyltransferase | beta-D-Glucose 1-phosphate + ALPHA-D-GLUCOSE -> Phosphate + TRHL | cytosol | 2.4.1.64 | cdf:CD630_31290 | -
Maltose:phosphate 1-beta-D-glucosyltransferase | beta-D-Glucose 1-phosphate + ALPHA-D-GLUCOSE -> Phosphate + Maltose | cytosol | 2.4.1.8 | cdf:CD630_21880 | -
Protein-N(pai)-phosphohistidine:sugar N(pai)-phosphotransferase | Maltose + Protein N-pros-phosphohistidine <-> maltose-6-phosphate + Protein histidine | cytosol | 2.7.1.69 | cdf:CD630_31030 or cdf:CD630_25100 or cdf:CD630_30270 or cdf:CD630_13360 or cdf:CD630_30300 or pdc:CDIF630_03341 or cdc:CD196_2357 or cdf:CD630_30610 or rto:RTO_30100 | -
Hexokinase | FRUCTOSE + ATP <-> ADP + H+ + 6-O-phosphonato-beta-D-fructofuranose | cytosol | 2.7.1.1, 2.7.1.4 | cdf:CD630_18060 | -
D-Glucoside glucohydrolase | D-Glucoside + H2O <-> D-Glucose + ROH | cytosol | 3.2.1.21 | noa:BKM31_32915 or now:GBF35_11770 | -
Cellobiose Glucohydrolase | CELB + H2O <-> 2 beta-D-Glucose | cytosol | 3.2.1.21 | noa:BKM31_32915 or now:GBF35_11770 | -
Adenosine Diphosphate Glucose Pyrophosphorylase | ATP + Glucose-1-phosphate -> ADPglucose + PPi | cytosol | 2.7.7.27 | cdf:CD630_08820 or cdf:CD630_08830 | -
beta-D-Glucose 1-phosphate 1,6-phosphomutase | beta-D-Glucose 1-phosphate <-> beta-D-Glucose 6-phosphate | cytosol | 5.4.2.6 | cdf:CD630_21890 or cbe:Cbei_1772 or cdc:CD196_2925 | -
1,4-alpha-D-Glucan:orthophosphate alpha-D-glucosyltransferase | Amylose + Glucose-1-phosphate <-> Starch + Phosphate | cytosol | 2.4.1.1 | pdc:CDIF630_01005 or theu:HPC62_18380 | -

Genes: cdf:CD630_31030, cpas:Clopa_0496, cdf:CD630_30270, pdc:CDIF630_03341, cdc:CD196_2357, rto:RTO_30100, cdf:CD630_25100, cdf:CD630_13360, cdf:CD630_30300, cdf:CD630_30610, cdf:CD630_04690, arf:AR1Y2_1023, lack:FLP15_11705, rum:CK1_30570, cac:CA_C0423, ljh:LJP_1694c, noa:BKM31_32915, now:GBF35_11770, cdf:CD630_25090, pdc:CDIF630_01494, elp:P12B_c3817, cdf:CD630_30600, cdf:CD630_08640, cdf:CD630_30910, cdf:CD630_08820, cdf:CD630_08830, cdf:CD630_21890, cbe:Cbei_1772, cdc:CD196_2925, pdc:CDIF630_01005, theu:HPC62_18380, cdf:CD630_18060, cdf:CD630_04680, bif:N288_07385, cdc:CD196_1725, cdf:CD630_31290, cdf:CD630_21880